AGORA2 Escherichia coli P0299438 2: Vitamin B6 metabolism
Organism: Escherichia coli P0299438 2
14 reactions and 14 genes.

- D-Erythrose 4-phosphate + Water + Nicotinamide adenine dinucleotide ⇌ 4-Phospho-D-erythronate + 2 proton + Nicotinamide adenine dinucleotide - reduced in the cytosol. Erythrose 4-phosphate dehydrogenase (EC 1.2.1.72), encoded by 1116152.3.492.peg.
- 4-Phospho-D-erythronate + Nicotinamide adenine dinucleotide ⇌ proton + Nicotinamide adenine dinucleotide - reduced + 2-Oxo-3-hydroxy-4-phosphobutanoate in the cytosol. Erythronate 4-phosphate (4per) dehydrogenase (EC 1.1.1.290), encoded by 1116152.3.2371_3.peg or 1116152.3.822_4.peg.
- L-glutamate + 2-Oxo-3-hydroxy-4-phosphobutanoate ⇌ 2-Oxoglutarate + O-Phospho-4-hydroxy-L-threonine in the cytosol. O-Phospho-4-hydroxy-L-threonine:2-oxoglutarate aminotransferase (EC 2.6.1.52), encoded by 1116152.3.695.peg.
- Water + O-Phospho-4-hydroxy-L-threonine → 4-Hydroxy-L-threonine + hydrogenphosphate in the cytosol. 4-Hydroxy-L-threonine synthase (EC 4.2.3.1), encoded by ECP02994382_RS23305.
- Nicotinamide adenine dinucleotide + O-Phospho-4-hydroxy-L-threonine ⇌ 2-Amino-3-oxo-4-phosphonooxybutyrate + proton + Nicotinamide adenine dinucleotide - reduced in the cytosol. NAD-dependent threonine 4-phosphate dehydrogenase (EC 1.1.1.262), encoded by 1116152.3.4610_6.peg.
- 2-Amino-3-oxo-4-phosphonooxybutyrate + proton → 3-Amino-2-oxopropyl phosphate + Carbon dioxide in the cytosol. 4-hydroxythreonine-4-phosphate dehydrogenase (EC 1.1.1.262), no gene assigned.
- 3-Amino-2-oxopropyl phosphate + 1-deoxy-D-xylulose 5-phosphate → 2 Water + proton + Pyridoxine 5-phosphate + hydrogenphosphate in the cytosol. pyridoxine 5-phosphate synthase (EC 2.6.99.2), encoded by 1116152.3.2617.peg.
- O2 + Pyridoxine 5-phosphate → Hydrogen peroxide + Pyridoxal 5-phosphate in the cytosol. Pyridoxine 5-Phosphate Oxidase (EC 1.4.3.5), encoded by 1116152.3.1471.peg.
- Water + Pyridoxal 5-phosphate → hydrogenphosphate + Pyridoxal in the cytosol. Pyridoxal 5-Phosphate Phosphatase (EC 3.1.3.74), encoded by 1116152.3.2027_16.peg.
- ATP + Pyridoxal → ADP + proton + Pyridoxal 5-phosphate in the cytosol. Pyridoxal Kinase (EC 2.7.1.35), encoded by 1116152.3.1469_11.peg or 1116152.3.2465_11.peg.
- Nicotinamide adenine dinucleotide + Pyridoxine 5-phosphate → proton + Nicotinamide adenine dinucleotide - reduced + Pyridoxal 5-phosphate in the cytosol. pyridoxine 5-phosphate oxidase (anaerboic (EC 1.4.3.5), no gene assigned.
- ATP + Pyridoxamine → ADP + proton + Pyridoxamine 5-phosphate in the cytosol. Pyridoxamine Kinase (EC 2.7.1.35), encoded by ECP02994382_RS07525 or ECP02994382_RS12620.
- Water + O2 + Pyridoxamine 5-phosphate → Hydrogen peroxide + Ammonium + Pyridoxal 5-phosphate in the cytosol. Pyridoxamine 5-Phosphate Oxidase (EC 1.4.3.5), encoded by ECP02994382_RS07535.
- ATP + Pyridoxine → ADP + proton + Pyridoxine 5-phosphate in the cytosol. Pyridoxine Kinase (EC 2.7.1.35), encoded by ECP02994382_RS12620 or ECP02994382_RS07525.

Genes: ECP02994382_RS23305, 1116152.3.492.peg, 1116152.3.695.peg, 1116152.3.1471.peg, 1116152.3.2617.peg, 1116152.3.2371_3.peg, 1116152.3.822_4.peg, 1116152.3.4610_6.peg, ECP02994382_RS07535, ECP02994382_RS07525, ECP02994382_RS12620, 1116152.3.1469_11.peg, 1116152.3.2465_11.peg, 1116152.3.2027_16.peg